Aminobenzoate degradation - Bacillus sp. RZ2MS9
KEGG pathway bacr00627
Organism: Bacillus sp. RZ2MS9 (Prokaryotes > Bacteria > Bacilli > Bacillus)
Projected from a reference pathway through KEGG orthologs, so not all of it need apply to this organism.
Only part of this genome's gene assignments is listed here.
Class: Metabolism > Xenobiotics biodegradation and metabolism

## Reactions
- 3-Hydroxy-5-oxohexanoate => 3-Hydroxy-5-oxohexanoyl-CoA. 3-Hydroxy-5-oxohexanoate + Acetyl-CoA <=> 3-Hydroxy-5-oxohexanoyl-CoA + Acetate (R07832, EC 2.8.3.8). Catalysed by acetate CoA/acetoacetate CoA-transferase alpha subunit: atoD (BHV55_11365).
